One subsystem of Path2Models BMID000000142823, a genome-scale metabolic model of Pyrococcus sp. ST04: 2 reactions and 4 genes.
The model assigns no subsystems; reactions are grouped by the KEGG pathway of their KEGG reaction, so a group may be only a fragment of its pathway. Arrows are two-way because the pipeline did not curate directions.

reaction | equation | compartment | EC | gene rule | PMID
L-Phenylalanine:2-oxoglutarate aminotransferase | 2-oxoglutarate + L-phenylalanine ⇌ keto-phenylpyruvate + L-glutamate | intracellular | 2.6.1.1, 2.6.1.24, 2.6.1.42, 2.6.1.5, 2.6.1.57, 2.6.1.58, 2.6.1.60, 2.6.1.7, 2.6.1.9 | PY04_RS02320 or hisC or PY04_RS03675 or PY04_RS08445 | -
L-phenylalanine:pyruvate aminotransferase | pyruvate + L-phenylalanine ⇌ keto-phenylpyruvate + L-alanine zwitterion | intracellular | 2.6.1.58 | PY04_RS02320 or PY04_RS03675 or PY04_RS08445 or hisC | -

Subsystem: Tropane, piperidine and pyridine alkaloid biosynthesis